Path2Models BMID000000142379: Aminoacyl-tRNA biosynthesis
Organism: Pan paniscus
24 reactions and 41 genes.
The model assigns no subsystems; reactions are grouped by the KEGG pathway of their KEGG reaction, so a group may be only a fragment of its pathway. Arrows are two-way because the pipeline did not curate directions.

- (6S)-5,6,7,8-tetrahydrofolate + N-formylmethionyl-tRNA(fMet) ⇌ 10-formyltetrahydrofolate(2-) + Met-tRNA(Met) in the intracellular. 10-Formyltetrahydrofolate:L-methionyl-tRNA N-formyltransferase (EC 2.1.2.9), encoded by MTFMT.
- H(+) + diphosphate(3-) + AMP + Met-tRNA(Met) ⇌ ATP + L-methionine zwitterion + tRNA(Met) in the intracellular. L-Methionine:tRNAMet ligase (AMP-forming) (EC 6.1.1.10), encoded by MARS1 or MARS2.
- ATP + L-glutamate + tRNA(Glu) ⇌ diphosphate(3-) + AMP + L-glutamyl-tRNA(Glu) in the intracellular. L-glutamate:tRNA(Glu) ligase (AMP-forming) (EC 6.1.1.17, 6.1.1.24), encoded by EPRS1 or EARS2.
- H(+) + diphosphate(3-) + AMP + L-isoleucyl-tRNA(Ile) ⇌ L-isoleucine zwitterion + ATP + tRNA(Ile) in the intracellular. L-Isoleucine:tRNA(Ile) ligase (AMP-forming) (EC 6.1.1.5), encoded by IARS1 or IARS2.
- H(+) + diphosphate(3-) + AMP + Asn-tRNA(Asn) ⇌ L-asparagine zwitterion + ATP + tRNA(Asn) in the intracellular. L-Asparagine:tRNA(Asn) ligase (AMP-forming) (EC 6.1.1.22), encoded by NARS1 or NARS2.
- H(+) + diphosphate(3-) + AMP + L-histidyl-tRNA(His) ⇌ L-histidine zwitterion + ATP + tRNA(His) in the intracellular. L-Histidine:tRNA(His) ligase (AMP-forming) (EC 6.1.1.21), encoded by HARS1 or LOC100969951.
- H(+) + diphosphate(3-) + AMP + L-phenylalanyl-tRNA(Phe) ⇌ ATP + tRNA(Phe) + L-phenylalanine in the intracellular. L-Phenylalanine:tRNA(Ala) ligase (AMP-forming) (EC 6.1.1.20), encoded by FARSB or FARS2 or FARSA.
- 2 H(+) + diphosphate(3-) + AMP + Arg-tRNA(Arg) ⇌ ATP + L-argininium(1+) + tRNA(Arg) in the intracellular. L-Arginine:tRNA(Arg) ligase (AMP-forming) (EC 6.1.1.19), encoded by RARS1 or RARS2.
- H(+) + diphosphate(3-) + AMP + Gln-tRNA(Gln) ⇌ ATP + L-glutamine zwitterion + tRNA(Gln) in the intracellular. L-Glutamine:tRNA(Gln) ligase (AMP-forming) (EC 6.1.1.18), encoded by QARS1.
- H(+) + ATP + L-cysteine zwitterion + tRNA(Cys) ⇌ diphosphate(3-) + AMP + L-cysteinyl-tRNA(Cys) in the intracellular. L-Cysteine:tRNA(Cys) ligase (AMP-forming) (EC 6.1.1.16), encoded by CARS2 or CARS1.
- H(+) + diphosphate(3-) + AMP + glycyl-tRNA(Gly) ⇌ glycine + ATP + tRNA(Gly) in the intracellular. glycine:tRNA(Gly) ligase (AMP-forming) (EC 6.1.1.14), encoded by GARS1.
- ATP + L-aspartate(1-) + tRNA(Asp) ⇌ diphosphate(3-) + AMP + L-aspartyl-tRNA(Asn) in the intracellular. L-Aspartate:tRNA(Asp) ligase (AMP-forming) (EC 6.1.1.12, 6.1.1.23), encoded by DARS1 or DARS2.
- H(+) + diphosphate(3-) + AMP + L-seryl-tRNA(Ser) ⇌ ATP + L-serine + tRNA(Ser) in the intracellular. L-Serine:tRNA(Ser) ligase (AMP-forming) (EC 6.1.1.11), encoded by SARS1 or SARS2.
- H(+) + ATP + L-serine + tRNA(Sec) ⇌ diphosphate(3-) + AMP + L-seryl-tRNA(Sec) in the intracellular. L-serine:tRNASec ligase (AMP-forming) (EC 6.1.1.11), encoded by SARS1 or SARS2.
- H(+) + diphosphate(3-) + AMP + L-valyl-tRNA(Val) ⇌ L-valine zwitterion + ATP + tRNA(Val) in the intracellular. L-Valine:tRNAVal ligase (AMP-forming) (EC 6.1.1.9), encoded by VARS2 or VARS1.
- H(+) + diphosphate(3-) + AMP + Ala-tRNA(Ala) ⇌ ATP + L-alanine zwitterion + tRNA(Ala) in the intracellular. L-Alanine:tRNA(Ala) ligase (AMP-forming) (EC 6.1.1.7), encoded by AARS2 or AARS1.
- H(+) + ATP + L-lysinium(1+) + MNXM95609 ⇌ diphosphate(3-) + AMP + L-lysyl-tRNA(Lys) in the intracellular. L-Lysine:tRNALys ligase (AMP-forming) (EC 6.1.1.6), encoded by KARS1.
- H(+) + diphosphate(3-) + AMP + Leu-tRNA(Leu) ⇌ L-leucine zwitterion + ATP + tRNA(Leu) in the intracellular. L-Leucine:tRNA(Leu) ligase (AMP-forming) (EC 6.1.1.4), encoded by LARS2 or LARS1.
- H(+) + diphosphate(3-) + AMP + L-threonyl-tRNA(Thr) ⇌ L-threonine zwitterion + ATP + tRNA(Thr) in the intracellular. L-Threonine:tRNA(Thr) ligase (AMP-forming) (EC 6.1.1.3), encoded by TARS3 or TARS2 or TARS1.
- H(+) + diphosphate(3-) + AMP + L-tryptophyl-tRNA(Trp) ⇌ ATP + tRNA(Trp) + L-tryptophan zwitterion in the intracellular. L-Tryptophan -tRNA(Trp) ligase (AMP-forming) (EC 6.1.1.2), encoded by WARS2 or WARS1.
- H(+) + diphosphate(3-) + AMP + L-tyrosyl-tRNA(Tyr) ⇌ ATP + L-tyrosine zwitterion + tRNA(Tyr) in the intracellular. L-Tyrosine:tRNA(Tyr) ligase (AMP-forming) (EC 6.1.1.1), encoded by YARS2 or YARS1.
- H(+) + diphosphate(3-) + AMP + L-prolyl-tRNA(Pro) ⇌ L-proline + ATP + tRNA(Pro) in the intracellular. L-proline:tRNA(Pro) ligase (AMP-forming) (EC 6.1.1.15), encoded by PARS2 or EPRS1.
- ATP + L-seryl-tRNA(Sec) ⇌ O-Phosphoseryl-tRNA(Sec) + ADP in the intracellular. L-seryl-tRNA(Sec) kinase (EC 2.7.1.164), encoded by PSTK.
- selenophosphate + H2O + O-Phosphoseryl-tRNA(Sec) ⇌ 2 phosphate + L-selenocysteinyl-tRNA(Sec) in the intracellular. selenophosphate:O-phospho-L-seryl-tRNA(Sec) selenium transferase (EC 2.9.1.2), encoded by SEPSECS.

Genes: PSTK, SEPSECS, MTFMT, EPRS1, EARS2, IARS1, IARS2, NARS1, NARS2, HARS1, LOC100969951, FARSB, FARS2, FARSA, RARS1, RARS2, QARS1, CARS2, CARS1, GARS1, DARS1, DARS2, SARS1, SARS2, MARS1, MARS2, VARS2, VARS1, AARS2, AARS1, KARS1, LARS2, LARS1, TARS3, TARS2, TARS1, WARS2, WARS1, YARS2, YARS1, PARS2